One subsystem of AGORA2 Salmonella enterica subsp enterica serovar Typhimurium str STm8, a genome-scale metabolic model of Salmonella enterica subsp enterica serovar Typhimurium str STm8, version 2.01: 29 reactions and 37 genes.

- 5 Methyltetrahydropteroyltri L glutamate + S-Adenosyl-L-homocysteine + H+ <=> S-Adenosyl-L-methionine + Tetrahydropteroyltri L glutamate in the cytosol. Methyltransferase (EC 2.1.1.-), encoded by WP_000154192.1 or B576_RS39205.
- 3 S-Adenosyl-L-methionine <=> 3 5-Methylthioadenosine + 4 H+ + Nicotianamine in the cytosol. S-adenosyl-L-methionine:S-adenosyl-L-methionine 3-amino-3-carboxypropyltransferase, encoded by WP_001682220.1 or B576_RS48905.
- S-Adenosyl-L-homocysteine + H2O <=> Adenosine + L-homocysteine in the cytosol. Adenosylhomocysteinase (EC 3.3.1.1), encoded by WP_001007166.1.
- L-homocysteine + L-serine => L-cystathionine + H2O in the cytosol. Cystathionine Beta-Synthase (EC 4.2.1.22), encoded by 1218148.3.2578_5.peg.
- L-cystathionine + H2O => L-homocysteine + Ammonium + Pyruvate in the cytosol. cystathionine b-lyase (EC 4.4.1.8), encoded by 1218148.3.3242_18.peg.
- 5-Methyltetrahydrofolate + L-homocysteine => H+ + L-methionine + 5,6,7,8-Tetrahydrofolate in the cytosol. Methionine Synthase (EC 2.1.1.13), encoded by 1218148.3.4301.peg.
- ATP + H2O + L-methionine => S-Adenosyl-L-methionine + phosphate + Diphosphate in the cytosol. Methionine Adenosyltransferase (EC 2.5.1.6), encoded by B576_RS32020.
- H2O + L-methionine => 2-Oxobutanoate + Methanethiol + Ammonium in the cytosol. methionine g lyase (EC 4.4.1.11), encoded by B576_RS34420.
- H2O + O-Succinyl-L-homoserine <=> 2-Oxobutanoate + H+ + Ammonium + Succinate in the cytosol. O-succinylhomoserine lyase (elimination), reversible (EC 4.2.99.9), encoded by WP_000197217.1 or B576_RS45205 or B576_RS0227175.
- L-cysteine + O-Succinyl-L-homoserine <=> L-cystathionine + H+ + Succinate in the cytosol. O-succinylhomoserine lyase reversible (EC 4.2.99.9), encoded by B576_RS0227175 or B576_RS45205 or WP_000197217.1.
- L-methionine <=> 2-Aminobut-2-enoate + Methanethiol in the cytosol. L-methionine methanethiol-lyase, encoded by B576_RS34420.
- L-Methionine Sulfoxide + Reduced thioredoxin <=> H2O + L-methionine + Oxidized thioredoxin in the cytosol. L-methionine-S-oxide reductase, reversible (EC 1.8.4.13, 1.8.4.14), encoded by B576_RS35565.
- O-Acetyl-L-serine + Reduced thioredoxin + thiosulfate(2-) <=> Acetate + L-cysteine + H+ + Sulfite + Oxidized thioredoxin in the cytosol. cysteine synthase (Thiosulfate) (EC 2.5.1.47), encoded by B576_RS48905 or WP_001682220.1.
- L-cysteine + H2O => Hydrogen sulfide + Ammonium + Pyruvate in the cytosol. Cysteine Desulfhydrase (EC 4.4.1.1), encoded by WP_001738522.1 or B576_RS32375.
- O-Acetyl-L-serine + Hydrogen sulfide => Acetate + L-cysteine + H+ in the cytosol. cysteine synthase (EC 2.5.1.47), encoded by 1218148.3.2578_5.peg.
- 2-Oxoglutarate + L-cysteine <=> L-glutamate + 3-mercaptopyruvate in the cytosol. Cysteine Transaminase (EC 2.6.1.1, 2.6.1.3), encoded by WP_000612078.1.
- 2-keto-4-methylthiobutyrate + L-glutamate => 2-Oxoglutarate + L-methionine in the cytosol. 2-keto-4-methylthiobutyrate transamination (EC 2.6.1.5, 2.6.1.57), encoded by B576_RS48100.
- 3-mercaptopyruvate + Sulfite => Pyruvate + thiosulfate(2-) in the cytosol. 3-Mercaptopyruvate:Cyanide Sulfurtransferase (EC 2.8.1.2), encoded by WP_000090729.1 or B576_RS42495.
- 3-Sulfolactate <=> H+ + Pyruvate + Sulfite in the cytosol. 3-sulfolactate bisulfite-lyase, encoded by WP_001237787.1 or B576_RS50750.
- 3-Mercaptolactate + NAD+ <=> H+ + 3-mercaptopyruvate + NADH in the cytosol. 3-Mercaptolactate:NAD+ Oxidoreductase (EC 1.1.1.27), encoded by B576_RS37860.
- hydrogen cyanide + 3-mercaptopyruvate => H+ + Pyruvate + thiocyanate in the cytosol. 3-Mercaptopyruvate Sulfurtransferase (EC 2.8.1.2), encoded by B576_RS42495 or WP_000090729.1.
- O-Acetyl-L-homoserine + L-cysteine => Acetate + L-cystathionine + H+ in the cytosol. O-Acetyl-L-homoserine succinate-lyase (adding cysteine) (EC 2.5.1.48), encoded by 1218148.3.4223.peg.
- 5 Methyltetrahydropteroyltri L glutamate + L-homocysteine => L-methionine + Tetrahydropteroyltri L glutamate in the cytosol. 5 methyltetrahydropteroyltriglutamate homocysteine S methyltransferase (EC 2.1.1.14), encoded by 1218148.3.4077_18.peg.
- S-Adenosyl-L-homocysteine + H2O <=> Adenine + S-Ribosyl-L-homocysteine in the cytosol. S-adenosylhomocysteine nucleosidase reversible (EC 3.2.2.9), encoded by B576_RS33805 and B576_RS33805.
- S-Ribosyl-L-homocysteine => 4,5-dihydroxy-2,3-pentanedione + L-homocysteine in the cytosol. S-ribosylhomocysteine cleavage enzyme (EC 4.4.1.21), encoded by B576_RS40405 or WP_001130194.1.
- L-homoserine + Succinyl-CoA => CoA + O-Succinyl-L-homoserine in the cytosol. homoserine O-succinyltransferase (EC 2.3.1.46), encoded by 1218148.3.4293.peg.
- Phosphoadenosine phosphosulfate + Reduced thioredoxin => 2 H+ + adenosine 3,5-bismonophosphate(4-) + Sulfite + Oxidized thioredoxin in the cytosol. RE3009C, encoded by (unknown gene and B576_RS41040) or WP_000534681.1.
- Acetyl-CoA + L-serine => O-Acetyl-L-serine + CoA in the cytosol. Serine acetyltransferase (EC 2.3.1.30), encoded by 1218148.3.3806_1.peg.
- L-serine => Ammonium + Pyruvate in the cytosol. L-Serine Ammonia-Lyase Ec:4.3.1.17, encoded by WP_000622080.1 or ((B576_RS43885 or B576_RS28175 or B576_RS41160 or B576_RS32770) and (B576_RS32770 or B576_RS43885 or B576_RS28175 or B576_RS41160)).

Subsystem: Methionine and cysteine metabolism